One subsystem of MEint4252_SEED_model (joshamilton/Hamilton_acI_2017), a genome-scale metabolic model of an organism or community that the file does not name: 6 reactions and 6 genes.
The model file names no subsystems; reactions are grouped by the subsystem or pathway that their identifiers have in BiGG, VMH, KEGG or MetaCyc, so a group may be only a fragment of its pathway.

reaction | equation | compartment | EC | gene rule | PMID
Acetyl-CoA:D-glucosamine-1-phosphate N-acetyltransferase | D-Glucosamine1-phosphate + Acetyl-CoA -> H+ + N-Acetyl-D-glucosamine1-phosphate + CoA | cytosol_0 | 2.3.1.4 | MEint4252_CDS_1674 and MEint4252_CDS_1674 | -
UTP:N-acetyl-alpha-D-glucosamine-1-phosphate uridylyltransferase | N-Acetyl-D-glucosamine1-phosphate + UTP <-> PPi + UDP-N-acetylglucosamine | cytosol_0 | 2.7.7.23 | MEint4252_CDS_1674 and MEint4252_CDS_1674 | -
Phosphoenolpyruvate:UDP-N-acetyl-D-glucosamine | Phosphoenolpyruvate + UDP-N-acetylglucosamine <-> UDP-N-acetylglucosamine enolpyruvate + H+ + Phosphate | cytosol_0 | 2.5.1.7 | MEint4252_CDS_1966 | -
UDP-N-acetylmuramate:NADP+ oxidoreductase | UDP-MurNAc + NADP <-> UDP-N-acetylglucosamine enolpyruvate + H+ + NADPH | cytosol_0 | 1.1.1.158 | MEint4252_CDS_1349 | -
UDP-N-acetyl-D-glucosamine 4-epimerase | UDP-N-acetylglucosamine <-> UDP-N-acetyl-D-galactosamine | cytosol_0 | 5.1.3.7 | MEint4252_CDS_1848 or MEint4252_CDS_1224 | -
D-Glucosamine 1-phosphate 1,6-phosphomutase | D-Glucosamine1-phosphate <-> D-Glucosamine phosphate | cytosol_0 | 5.4.2.2 | MEint4252_CDS_1236 | -

Genes: MEint4252_CDS_1674, MEint4252_CDS_1966, MEint4252_CDS_1848, MEint4252_CDS_1224, MEint4252_CDS_1236, MEint4252_CDS_1349

Subsystem: Amino sugar and nucleotide sugar metabolism